Exchange and demand reactions in an organism or community that the file does not name
Subsystem of acAMD-2_SEED_model (celawson87/reverseEcology), a genome-scale metabolic model of an organism or community that the file does not name. It holds 18 reactions.

Boundary reactions, extracellular_0, both ways: L-Valine; Phosphate; Spermidine; L-Isoleucine; L-Leucine; Fe2+; Cl-; Zn2+; Sulfate; Na+; Urea; Putrescine; Mg; fe3; H2O; CO2; O2.

Boundary reactions, cytosol_0, both ways: Biomass.